De Novo Triacylglycerol Biosynthesis TG(22:0/20:1(11Z)/20:4(8Z,11Z,14Z,17Z)) (PW135797)

Organism: Mus musculus
Category: Metabolic
Propagated by homology from PW020613

Summary:
A triglyceride (TG, triacylglycerol, TAG, or triacylglyceride) is an ester derived from glycerol and three fatty acids. Triglycerides are the main constituents of body fat in humans and other animals, as well as vegetable fat. They are also present in the blood to enable the bidirectional transference of adipose fat and blood glucose from the liver, and are a major component of human skin oils. (Wikipedia) De novo biosynthesis of triglycerides is also known as the phosphatidic acid pathway, and it is mainly associated with the liver and adipose tissue. All membrane-localized enzymes are coloured dark green in the image. First, dihydroxyacetone phosphate (or glycerone phosphate) from glycolysis is used by the cytosolic enzyme glycerol-3-phosphate dehydrogenase [NAD(+)] to synthesize sn-glycerol 3-phosphate. Second, the mitochondrial outer membrane enzyme glycerol-3-phosphate acyltransferase esterifies an acyl-group to the sn-1 position of sn-glycerol 3-phosphate to form 1-acyl-sn-glycerol 3-phosphate (lysophosphatidic acid or LPA). The next three steps are localized to the endoplasmic reticulum membrane. The enzyme 1-acyl-sn-glycerol-3-phosphate acyltransferase converts LPA into phosphatidic acid (1,2-diacyl-sn-glycerol 3-phosphate) by esterifying an acyl-group to the sn-2 position of the glycerol backbone. Next, magnesium-dependent phosphatidate phosphatase catalyzes the conversion of phosphatidic acid into diacylglycerol. Last, the enzyme diacylglycerol O-acyltransferase synthesizes triacylglycerol from diacylglycerol and a fatty acyl-CoA.

Reactions among these elements:
1. Dihydroxyacetone phosphate + NADH => Glycerol 3-phosphate + NAD; catalysed by Glycerol-3-phosphate dehydrogenase [NAD(+)], cytoplasmic (Gpd1)
2. Docosanoyl-CoA + Glycerol 3-phosphate => Coenzyme A + LysoPA(22:0/0:0); catalysed by Glycerol-3-phosphate acyltransferase (Gpam)
3. LysoPA(22:0/0:0) + Gondoyl-CoA => Coenzyme A + PA(22:0/20:1(11Z)); catalysed by 1-Acyl-sn-glycerol-3-phosphate acyltransferase
4. PA(22:0/20:1(11Z)) + Water => DG(22:0/20:1(11Z)/0:0) + Phosphate; catalysed by Phosphatidate phosphatase
5. DG(22:0/20:1(11Z)/0:0) + Eicosatetraenoyl-CoA => TG(22:0/20:1(11Z)/20:4(8Z,11Z,14Z,17Z)) + Coenzyme A; catalysed by Diacylglycerol O-acyltransferase

Proteins:
Glycerol-3-phosphate dehydrogenase [NAD(+)], cytoplasmic (Gpd1, P13707)

Metabolites:
Coenzyme A; DG(22:0/20:1(11Z)/0:0); Dihydroxyacetone phosphate; Docosanoyl-CoA; Eicosatetraenoyl-CoA; Glycerol 3-phosphate; Gondoyl-CoA; Hydrogen Ion; LysoPA(22:0/0:0); NAD; NADH; PA(22:0/20:1(11Z)); Phosphate; TG(22:0/20:1(11Z)/20:4(8Z,11Z,14Z,17Z)); Water